AGORA2 Providencia alcalifaciens RIMD 1656011: Vitamin B2 metabolism
Organism: Providencia alcalifaciens RIMD 1656011
12 reactions and 14 genes.
Reactions are grouped by the subsystem they have in other AGORA2 strains.

reaction | equation | compartment | EC | gene rule | PMID
3,4-Dihydroxy-2-butanone-4-phosphate synthase | D-ribulose 5-phosphate(2-) -> 3,4-dihydroxy-2-butanone 4-phosphate + Formate + proton | cytoplasm | 4.1.99.12 | HMPREF1565_RS16140 | -
riboflavin synthase | 4-(1-D-Ribitylamino)-5-aminouracil + 3,4-dihydroxy-2-butanone 4-phosphate -> 6,7-Dimethyl-8-(1-D-ribityl)lumazine + 2 Water + hydrogenphosphate | cytoplasm | 2.5.1.9 | HMPREF1565_RS08735 | -
riboflavin synthase | 2 6,7-Dimethyl-8-(1-D-ribityl)lumazine -> 4-(1-D-Ribitylamino)-5-aminouracil + Riboflavin | cytoplasm | 2.5.1.9 | HMPREF1565_RS03705 | -
Riboflavin Kinase | ATP + Riboflavin -> ADP + FMN + proton | cytoplasm | 2.7.1.26 | HMPREF1565_RS08915 | -
FMN Adenylyltransferase | ATP + FMN + proton -> Flavin adenine dinucleotide oxidized + Diphosphate | cytoplasm | 2.7.7.2 | HMPREF1565_RS08915 | -
Ferroxidase | 4 Fe2+ + 4 proton + O2 -> 4 Fe3+ + 2 Water | cytoplasm | 1.16.3.1 | HMPREF1565_RS03920 | -
GTP cyclohydrolase II | GTP + 3 Water -> 2,5-Diamino-6-hydroxy-4-(5-phosphoribosylamino)-pyrimidine + Formate + 2 proton + Diphosphate | cytoplasm | 3.5.4.25 | HMPREF1565_RS14250 | -
diaminohydroxyphosphoribosylaminopyrimidine deaminase | 2,5-Diamino-6-hydroxy-4-(5-phosphoribosylamino)-pyrimidine + Water + proton -> 5-Amino-6-(5-phosphoribosylamino)uracil + Ammonium | cytoplasm | 3.5.4.26 | HMPREF1565_RS08740 | -
5-amino-6-(5-phosphoribosylamino)uracil reductase | 5-Amino-6-(5-phosphoribosylamino)uracil + proton + Nicotinamide adenine dinucleotide phosphate - reduced -> 5-Amino-6-(5-phosphoribitylamino)uracil + Nicotinamide adenine dinucleotide phosphate | cytoplasm | 1.1.1.193 | HMPREF1565_RS08740 | -
pyrimidine phosphatase | 5-Amino-6-(5-phosphoribitylamino)uracil + Water -> 4-(1-D-Ribitylamino)-5-aminouracil + hydrogenphosphate | cytoplasm | 3.1.3.- | HMPREF1565_RS18375 | -
GTP diphosphokinase | ATP + GTP -> AMP + Guanosine 3-diphosphate 5-triphosphate + proton | cytoplasm | 2.7.6.5 | HMPREF1565_RS11540 or HMPREF1565_RS00990 | -
5-Nucleotidase (dTMP) | Water + NMN -> hydrogenphosphate + N-Ribosylnicotinamide | cytoplasm | 3.1.3.35, 3.1.3.5, 3.1.3.89 | HMPREF1565_RS11375 or HMPREF1565_RS12970 or HMPREF1565_RS07310 or HMPREF1565_RS11870 | -

Genes: HMPREF1565_RS08740, HMPREF1565_RS16140, HMPREF1565_RS03920, HMPREF1565_RS08915, HMPREF1565_RS14250, HMPREF1565_RS11540, HMPREF1565_RS00990, HMPREF1565_RS11375, HMPREF1565_RS12970, HMPREF1565_RS07310, HMPREF1565_RS11870, HMPREF1565_RS18375, HMPREF1565_RS08735, HMPREF1565_RS03705